# Cardiolipin Biosynthesis CL(a-13:0/17:0/i-18:0/25:0) (SMP0224361)

Organism: Homo sapiens
Category: Metabolite Pathway / Metabolic

## Description
Cardiolipin (CL) is an important component of the inner mitochondrial membrane where it constitutes about 20% of the total lipid composition. It is essential for the optimal function of numerous enzymes that are involved in mitochondrial energy metabolism (Wikipedia). Cardiolipin biosynthesis occurs mainly in the mitochondria, but there also exists an alternative synthesis route for CDP-diacylglycerol that takes place in the endoplasmic reticulum. This second route may supplement this pathway. All membrane-localized enzymes are coloured dark green in the image. First, dihydroxyacetone phosphate (or glycerone phosphate) from glycolysis is used by the cytosolic enzyme glycerol-3-phosphate dehydrogenase [NAD(+)] to synthesize sn-glycerol 3-phosphate. Second, the mitochondrial outer membrane enzyme glycerol-3-phosphate acyltransferase esterifies an acyl-group to the sn-1 position of sn-glycerol 3-phosphate to form 1-acyl-sn-glycerol 3-phosphate (lysophosphatidic acid or LPA). Third, the enzyme 1-acyl-sn-glycerol-3-phosphate acyltransferase converts LPA into phosphatidic acid (PA or 1,2-diacyl-sn-glycerol 3-phosphate) by esterifying an acyl-group to the sn-2 position of the glycerol backbone. PA is then transferred to the inner mitochondrial membrane to continue cardiolipin synthesis. Fourth, magnesium-dependent phosphatidate cytidylyltransferase catalyzes the conversion of PA into CDP-diacylglycerol. Fifth, CDP-diacylglycerol--glycerol-3-phosphate 3-phosphatidyltransferase synthesizes phosphatidylglycerophosphate (PGP). Sixth, phosphatidylglycerophosphatase and protein-tyrosine phosphatase dephosphorylates PGP to form phosphatidylglycerol (PG). Last, cardiolipin synthase catalyzes the synthesis of cardiolipin by transferring a phosphatidyl group from a second CDP-diacylglycerol to PG. It requires a divalent metal cation cofactor.

## References
PMID 16678169, PMID 21173190, PMID 22409430, PMID 16460752, PMID 24549054, PMID 7772607, PMID 14702039, PMID 17974005